One subsystem of The Consensus Genome-Scale Metabolic Model of Yeast (hongzhonglu/digital_cell_course), a genome-scale metabolic model of Saccharomyces cerevisiae S288C: 12 reactions and 21 genes.

1. 5-aminolevulinate synthase, EC 2.3.1.37
   H+ + L-glycine + succinyl-CoA → 5-aminolevulinate + carbon dioxide + coenzyme A  (mitochondrion)
   Genes: HEM1 [YDR232W]
   KEGG R00830; MetaNetX MNXR95695

2. porphobilinogen synthase, EC 4.2.1.24
   2 5-aminolevulinate → H+ + 2 H2O + porphobilinogen  (cytoplasm)
   Genes: HEM2 [YGL040C]
   KEGG R00036; MetaNetX MNXR103095

3. hydroxymethylbilane synthase, EC 2.5.1.61
   H2O + 4 porphobilinogen → 4 ammonium + preuroporphyrinogen  (cytoplasm)
   Genes: HEM3 [YDL205C]
   KEGG R00084; MetaNetX MNXR100658

4. uroporphyrinogen-III synthase, EC 4.2.1.75
   preuroporphyrinogen → H2O + uroporphyrinogen III  (cytoplasm)
   Genes: HEM4 [YOR278W]
   KEGG R03165; MetaNetX MNXR105139

5. uroporphyrinogen decarboxylase (uroporphyrinogen III), EC 4.1.1.37
   4 H+ + uroporphyrinogen III → 4 carbon dioxide + coproporphyrinogen III  (cytoplasm)
   Genes: HEM12 [YDR047W]
   KEGG R03197; MetaNetX MNXR105140

6. coproporphyrinogen oxidase (O2 required), EC 1.3.3.3
   coproporphyrinogen III + 2 H+ + oxygen → 2 carbon dioxide + 2 H2O + protoporphyrinogen  (cytoplasm)
   Genes: HEM13 [YDR044W]
   KEGG R03220; MetaNetX MNXR96880

7. protoporphyrinogen oxidase, EC 1.3.3.4
   3 oxygen + 2 protoporphyrinogen → 6 H2O + 2 protoporphyrin  (mitochondrion)
   Genes: HEM14 [YER014W]
   KEGG R03222; MetaNetX MNXR103132

8. ferrochelatase, EC 4.99.1.1
   iron(2+) + protoporphyrin → ferroheme b + 2 H+  (mitochondrion)
   Genes: HEM15 [YOR176W]
   KEGG R00310; MetaNetX MNXR99471

9. Heme O synthase, EC 2.5.1.-
   farnesyl diphosphate + ferroheme b + H2O → diphosphate + heme o  (mitochondrion)
   Genes: COX10 [YPL172C]
   Evidence: PMID 11788607
   KEGG R07411; MetaNetX MNXR100596

10. heme O monooxygenase, EC 1.18.1.6
   heme o + NADH + oxygen → H2O + heme a + NAD  (mitochondrion)
   Genes: COX15 [YER141W] or (ARH1 [YDR376W] and YAH1 [YPL252C])
   Evidence: PMID 11788607
   MetaNetX MNXR100595

11. Cytochrome c apocytochrome-c-lyase, EC 4.4.1.17, 4.4.1.-
   Cytochrome c ⇌ ferroheme b + Apocytochrome c  (mitochondrion)
   Genes: CYC3 [YAL039C] or CYT2 [YKL087C]
   KEGG R02480; MetaNetX MNXR138510
   Note: added after new annotation (PR #142) | MetaNetX ID curated (PR #220)

12. Fe(II):NADP+ oxidoreductase, EC 1.16.1.7
   NADPH [cytoplasm] + 2 iron(3+) [extracellular] ⇌ H+ [cytoplasm] + 2 iron(2+) [cytoplasm] + NADP(+) [cytoplasm]
   Genes: FRE8 [YLR047C] or FRE2 [YKL220C] or FRE1 [YLR214W] or FRE4 [YNR060W] or FRE7 [YOL152W] or FRE3 [YOR381W] or FRE5 [YOR384W]
   KEGG R09541; MetaNetX MNXR112960
   Note: added after new annotation (PR #142)

Genes: HEM1, HEM13, HEM15, COX15, ARH1, YAH1, COX10, HEM3, HEM2, HEM14, HEM12, HEM4, CYC3, CYT2, FRE8, FRE2, FRE1, FRE4, FRE7, FRE3, FRE5

Subsystem: Porphyrin and chlorophyll metabolism